KBase model GCF_000012245.1: Folate biosynthesis
Organism: Pseudomonas syringae pv. syringae B728a
15 reactions and 15 genes.
The model file names no subsystems; reactions are grouped by the subsystem or pathway that their identifiers have in BiGG, VMH, KEGG or MetaCyc, so a group may be only a fragment of its pathway.

1. 5,6,7,8-tetrahydrobiopterin:NAD+ oxidoreductase (rxn01313_c0), EC 1.5.1.34, 1.6.99.7
   NADH + H+ + Dihydrobiopterin <-> NAD + Tetrahydrobiopterin  (cytosol)
   Genes: Psyr_2948
   KEGG R01793

2. 5,6,7,8-tetrahydrobiopterin:NADP+ oxidoreductase (rxn01314_c0), EC 1.5.1.34
   NADPH + H+ + Dihydrobiopterin <-> NADP + Tetrahydrobiopterin  (cytosol)
   Genes: Psyr_2948
   KEGG R01794

3. chorismate:L-glutamine aminotransferase (rxn01257_c0), EC 2.6.1.85
   L-Glutamine + Chorismate <-> L-Glutamate + ADC  (cytosol)
   Genes: Psyr_4581 or Psyr_4581 or Psyr_2080
   KEGG R01716

4. 7,8-dihydropteroate:L-glutamate ligase (ADP-forming) (rxn01603_c0), EC 6.3.2.12, 6.3.2.17
   ATP + L-Glutamate + Dihydropteroate -> ADP + Phosphate + H+ + Dihydrofolate  (cytosol)
   Genes: Psyr_1665
   KEGG R02237

5. Tetrahydrofolate:L-glutamate gamma-ligase (ADP-forming) (rxn00689_c0), EC 6.3.2.17
   ATP + L-Glutamate + Tetrahydrofolate -> ADP + Phosphate + H+ + THF-L-glutamate  (cytosol)
   Genes: Psyr_1665
   KEGG R00942

6. 4-amino-4-deoxychorismate pyruvate-lyase (rxn03841_c0), EC 4.1.3.38
   ADC -> Pyruvate + H+ + ABEE  (cytosol)
   Genes: Psyr_1650
   KEGG R05553

7. 2-amino-4-hydroxy-6-hydroxymethyl-7,8-dihydropteridine-diphosphate:4-aminobenzoate 2-amino-4-hydroxydihydropteridine-6-methenyltransferase (rxn02201_c0), EC 2.5.1.15
   ABEE + 2-Amino-4-hydroxy-6-hydroxymethyl-7-8-dihydropteridinediphosphate -> PPi + H+ + Dihydropteroate  (cytosol)
   Genes: Psyr_4186
   KEGG R03067

8. 2-amino-4-hydroxy-6-hydroxymethyl-7,8-dihydropteridine:4-aminobenzoate 2-amino-4-hydroxydihydropteridine-6-methenyltransferase (rxn02200_c0), EC 2.5.1.15
   ABEE + 6-hydroxymethyl dihydropterin <-> H2O + Dihydropteroate  (cytosol)
   Genes: Psyr_4186
   KEGG R03066

9. GTP 8,9-hydrolase (rxn00302_c0), EC 3.5.4.16
   H2O + GTP -> Formamidopyrimidine nucleoside triphosphate  (cytosol)
   Genes: (Psyr_1020 and Psyr_1845) or Psyr_2269
   KEGG R00428

10. formamidopyrimidine nucleoside triphosphate amidohydrolase (rxn03419_c0), EC 3.5.4.16
   H2O + Formamidopyrimidine nucleoside triphosphate <-> Formate + H+ + 2,5-Diaminopyrimidine nucleoside triphosphate  (cytosol)
   Genes: (Psyr_1020 and Psyr_1845) or Psyr_2269
   KEGG R05046

11. 2,5-Diaminopyrimidine nucleoside triphosphate mutase (rxn03421_c0), EC 3.5.4.16
   2,5-Diaminopyrimidine nucleoside triphosphate <-> 2,5-Diamino-6-(5'-triphosphoryl-3',4'-trihydroxy-2'-oxopentyl)- amino-4-oxopyrimidine  (cytosol)
   Genes: (Psyr_1020 and Psyr_1845) or Psyr_2269
   KEGG R05048

12. 2-Amino-4-hydroxy-6-(erythro-1,2,3-trihydroxypropyl) dihydropteridine triphosphate hydrolase (rxn03174_c0), EC 3.5.4.16
   2,5-Diamino-6-(5'-triphosphoryl-3',4'-trihydroxy-2'-oxopentyl)- amino-4-oxopyrimidine -> H2O + 7,8-Dihydroneopterin 3'-triphosphate  (cytosol)
   Genes: (Psyr_1020 and Psyr_1845) or Psyr_2269
   KEGG R04639

13. 2-Amino-4-hydroxy-6-(erythro-1,2,3-trihydroxypropyl) dihydropteridine triphosphate phosphohydrolase (alkaline optimum) (rxn03167_c0), EC 3.1.3.1
   3 H2O + 7,8-Dihydroneopterin 3'-triphosphate -> 3 Phosphate + 3 H+ + Dihydroneopterin  (cytosol)
   Genes: Psyr_3983 and Psyr_3089 and Psyr_3074
   KEGG R04620

14. 2-amino-4-hydroxy-6-(D-erythro-1,2,3-trihydroxypropyl)-7,8-dihydropteridine glycolaldehyde-lyase (rxn02504_c0), EC 4.1.2.25
   Dihydroneopterin <-> Glycolaldehyde + 6-hydroxymethyl dihydropterin  (cytosol)
   Genes: Psyr_4636
   KEGG R03504

15. ATP:2-amino-4-hydroxy-6-hydroxymethyl-7,8-dihydropteridine 6'-pyrophosphotransferase (rxn02503_c0), EC 2.7.6.3
   ATP + 6-hydroxymethyl dihydropterin <-> AMP + H+ + 2-Amino-4-hydroxy-6-hydroxymethyl-7-8-dihydropteridinediphosphate  (cytosol)
   Genes: Psyr_0829 and Psyr_4635
   KEGG R03503